Glutathione metabolism in Providencia rettgeri 2 (metagenomic species pangenome msp_0082c)
Subsystem of Gut microbiome atlas model msp_0082c, a genome-scale metabolic model of Providencia rettgeri 2 (metagenomic species pangenome msp_0082c). It holds 16 reactions.
The model file names no subsystems; reactions are grouped by the subsystem or pathway that their identifiers have in BiGG, VMH, KEGG or MetaCyc, so a group may be only a fragment of its pathway.

1. Isocitrate:NADP+ oxidoreductase (decarboxylating), EC 1.1.1.42
   NADP + Isocitrate -> NADPH + CO2 + 2-Oxoglutarate  (cytosol)

2. glutathione:NADP+ oxidoreductase, EC 1.6.4.2, 1.8.1.7
   NADPH + H+ + Oxidized glutathione -> NADP + 2 GSH  (cytosol)

3. Glutathione:hydrogen-peroxide oxidoreductase, EC 1.11.1.9
   H2O2 + 2 GSH -> 2 H2O + Oxidized glutathione  (cytosol)

4. glutathione hydralase (periplasmic), EC 2.3.2.2, 3.4.11.4
   H2O + GSH <-> L-Glutamate + Cys-Gly  (cytosol)

5. membrane alanyl aminopeptidase, EC 3.4.11.2, 3.4.11.1, 3.4.11.23, 3.4.13.3
   H2O + Cys-Gly <-> Glycine + L-Cysteine  (cytosol)

6. gamma-L-Glutamyl-L-cysteinyl-glycine:spermidine ligase (ADP-forming), EC 6.3.1.8, 6.3.1.9
   ATP + GSH + Spermidine -> ADP + Phosphate + H+ + Glutathionylspermidine  (cytosol)

7. gamma-L-Glutamyl-L-cysteinyl-glycine:spermidine amidase, EC 3.5.1.-, 3.5.1.78
   H2O + Glutathionylspermidine <-> GSH + Spermidine  (cytosol)

8. Glutathionylspermidine:glutathione ligase (ADP-forming), EC 6.3.1.9
   ATP + GSH + Glutathionylspermidine -> ADP + Phosphate + H+ + TSH  (cytosol)

9. glutathione:glutathionylspermidine amidase, EC 3.5.1.-
   H2O + TSH <-> GSH + Glutathionylspermidine  (cytosol)

10. glutathione:glutathionylaminopropylcadaverine amidase, EC 3.5.1.-
   H2O + Homotrypanothione <-> GSH + Glutathionylaminopropylcadaverine  (cytosol)

11. glutathione:spermine ligase (ADP-forming), EC 6.3.1.9
   ATP + GSH + Spermine -> ADP + Phosphate + H+ + Glutathionylspermine  (cytosol)

12. glutathione:glutathionylspermine ligase (ADP-forming), EC 6.3.1.9
   ATP + GSH + Glutathionylspermine -> ADP + Phosphate + H+ + Bis(glutathionyl)spermine  (cytosol)

13. glutathione:aminopropylcadaverine ligase (ADP-forming), EC 6.3.1.9
   ATP + GSH + Aminopropylcadaverine -> ADP + Phosphate + H+ + Glutathionylaminopropylcadaverine  (cytosol)

14. glutathione:glutathionylaminopropylcadaverine ligase (ADP-forming), EC 6.3.1.9
   ATP + GSH + Glutathionylaminopropylcadaverine -> ADP + Phosphate + H+ + Homotrypanothione  (cytosol)

15. 2'-deoxyribonucleoside-diphosphate:trypanothione-disulfide, EC 1.17.4.1
   TSH + Ribonucleoside diphosphate -> H2O + TSST + 2'-Deoxyribonucleoside diphosphate  (cytosol)

16. 2'-deoxyribonucleoside-diphosphate:tryparedoxin-disulfide, EC 1.17.4.1
   H2O + 2'-Deoxyribonucleoside diphosphate + Tryparedoxin disulfide -> 2 H+ + Ribonucleoside diphosphate + Tryparedoxin  (cytosol)